Tetracycline biosynthesis in Marinomonas mediterranea (strain ATCC 700492 / JCM 21426 / NBRC 103028 / MMB-1)
Subsystem of Path2Models BMID000000140467, a genome-scale metabolic model of Marinomonas mediterranea (strain ATCC 700492 / JCM 21426 / NBRC 103028 / MMB-1). It holds 1 reaction and 4 genes.
The model assigns no subsystems; reactions are grouped by the KEGG pathway of their KEGG reaction, so a group may be only a fragment of its pathway. Arrows are two-way because the pipeline did not curate directions.

- H(+) + malonyl-CoA(5-) + ADP + phosphate <=> acetyl-CoA(4-) + ATP + bicarbonate in the intracellular. Acetyl-CoA:carbon-dioxide ligase (ADP-forming) (EC 6.4.1.2), encoded by Marme_1160 or Marme_2075 or Marme_3087 or Marme_3088.